One subsystem of Path2Models BMID000000140512, a genome-scale metabolic model of Natrialba magadii (strain ATCC 43099 / DSM 3394 / NCIMB 2190 / MS3): 1 reaction and 3 genes.
The model assigns no subsystems; reactions are grouped by the KEGG pathway of their KEGG reaction, so a group may be only a fragment of its pathway. Arrows are two-way because the pipeline did not curate directions.

1. dTTP:alpha-D-glucose-1-phosphate thymidylyltransferase, EC 2.7.7.24, 2.7.7.33
   H(+) + diphosphate(3-) + dTDP-alpha-D-glucose ⇌ H(+) + dTTP(3-) + alpha-D-glucose 1-phosphate(2-)  (intracellular)
   Genes: aglF [Nmag_0919] or NMAG_RS04390 [Nmag_0920] or NMAG_RS13455 [Nmag_2798]

Genes: aglF, NMAG_RS04390, NMAG_RS13455

Subsystem: Polyketide sugar unit biosynthesis